De Novo Triacylglycerol Biosynthesis TG(a-21:0/i-19:0/a-25:0) (SMP0038606, PW039510)

Organism: Homo sapiens
Category: Metabolic

Description
A triglyceride (TG, triacylglycerol, TAG, or triacylglyceride) is an ester derived from glycerol and three fatty acids. Triglycerides are the main constituents of body fat in humans and other animals, as well as vegetable fat. They are also present in the blood to enable the bidirectional transference of adipose fat and blood glucose from the liver, and are a major component of human skin oils. (Wikipedia) De novo biosynthesis of triglycerides is also known as the phosphatidic acid pathway, and it is mainly associated with the liver and adipose tissue. All membrane-localized enzymes are coloured dark green in the image. First, dihydroxyacetone phosphate (or glycerone phosphate) from glycolysis is used by the cytosolic enzyme glycerol-3-phosphate dehydrogenase [NAD(+)] to synthesize sn-glycerol 3-phosphate. Second, the mitochondrial outer membrane enzyme glycerol-3-phosphate acyltransferase esterifies an acyl-group to the sn-1 position of sn-glycerol 3-phosphate to form 1-acyl-sn-glycerol 3-phosphate (lysophosphatidic acid or LPA). The next three steps are localized to the endoplasmic reticulum membrane. The enzyme 1-acyl-sn-glycerol-3-phosphate acyltransferase converts LPA into phosphatidic acid (1,2-diacyl-sn-glycerol 3-phosphate) by esterifying an acyl-group to the sn-2 position of the glycerol backbone. Next, magnesium-dependent phosphatidate phosphatase catalyzes the conversion of phosphatidic acid into diacylglycerol. Last, the enzyme diacylglycerol O-acyltransferase synthesizes triacylglycerol from diacylglycerol and a fatty acyl-CoA.

Proteins
Glycerol-3-phosphate acyltransferase 1, mitochondrial (GPAM, Q9HCL2); Glycerol-3-phosphate dehydrogenase [NAD(+)], cytoplasmic (GPD1, P21695); 1-acyl-sn-glycerol-3-phosphate acyltransferase alpha (AGPAT1, Q99943); Diacylglycerol O-acyltransferase 1 (DGAT1, O75907); Phosphatidate phosphatase LPIN1 (LPIN1, Q14693)

Metabolites
Anteisoheneicosanoyl-CoA; Anteisopentacosanoyl-CoA; Coenzyme A; DG(a-21:0/i-19:0/0:0); Dihydroxyacetone phosphate; Glycerol 3-phosphate; Hydrogen Ion; Isononadecanoyl-CoA; LPA(a-21:0/0:0); NAD; NADH; PA(a-21:0/i-19:0); Phosphate; TG(a-21:0/i-19:0/a-25:0); Water

Steps
1. NADH + Dihydroxyacetone phosphate + Hydrogen Ion => NAD + Glycerol 3-phosphate; catalysed by Glycerol-3-phosphate dehydrogenase [NAD(+)], cytoplasmic (GPD1)
2. Anteisoheneicosanoyl-CoA + Glycerol 3-phosphate => Coenzyme A + LPA(a-21:0/0:0); catalysed by Glycerol-3-phosphate acyltransferase 1, mitochondrial (GPAM)
3. Isononadecanoyl-CoA + LPA(a-21:0/0:0) => Coenzyme A + PA(a-21:0/i-19:0); catalysed by 1-acyl-sn-glycerol-3-phosphate acyltransferase alpha (AGPAT1)
4. Water + PA(a-21:0/i-19:0) => DG(a-21:0/i-19:0/0:0) + Phosphate; catalysed by Phosphatidate phosphatase LPIN1 (LPIN1)
5. DG(a-21:0/i-19:0/0:0) + Anteisopentacosanoyl-CoA => Coenzyme A + TG(a-21:0/i-19:0/a-25:0); catalysed by Diacylglycerol O-acyltransferase 1 (DGAT1)

Linked pathways
Glycolysis via Dihydroxyacetone phosphate

References
PMID 18238778, PMID 21873652, PMID 16214399, PMID 8944226, PMID 24549054, PMID 7772607, PMID 14702039, PMID 17974005